One subsystem of Generated from BioCyc Pathway/Genome Database (SystemsBioinformatics/pub-data), a genome-scale metabolic model of an organism or community that the file does not name: 5 reactions and 8 genes.
The model file names no subsystems; reactions are grouped by the subsystem or pathway that their identifiers have in BiGG, VMH, KEGG or MetaCyc, so a group may be only a fragment of its pathway.

1. GTP phosphohydrolase (vesicle-releasing), EC 3.6.1.15, 3.6.5.1, 3.6.5.2, 3.6.5.3, 3.6.5.4, 3.6.5.5, 3.6.5.6
   GTP + H2O → GDP + phosphate + H+  (CCO-CYTOSOL)
   Genes: (BP2192) or (BP2195) or (BP0747) or (BP0007) or (BP3611)
   Note: BIOCYC: RXN0-5462

2. ATP pyrophosphate-lyase (cyclizing), EC 4.6.1.1
   ATP ⇌ cyclic-AMP + diphosphate  (CCO-CYTOSOL)
   Genes: BP0760
   Note: BIOCYC: ADENYLATECYC-RXN

3. ATP:nucleoside-diphosphate phosphatransferase, EC 2.7.4.6
   dIDP + ATP ⇌ dITP + ADP  (CCO-CYTOSOL)
   Genes: BP2202
   Note: BIOCYC: RXN-14228

4. ATP:nucleoside-diphosphate phosphatransferase, EC 2.7.4.6
   IDP + ATP ⇌ ITP + ADP  (CCO-CYTOSOL)
   Genes: BP2202
   Note: BIOCYC: RXN-14120

5. 1-(5'-Phosphoribosyl)-5-amino-4-imidazolecarboxamide:pyrophosphate, EC 2.4.2.7
   5-amino-4-imidazolecarboxyamide + 5-phospho-alpha-D-ribose 1-diphosphate → 5-amino-1-(5-phospho-D-ribosyl)imidazole-4-carboxamide + diphosphate  (CCO-CYTOSOL)
   Genes: BP0264
   Note: BIOCYC: RXN-14270

Subsystem: Purine metabolism